L_pla_gurobi (Anna-cell/mimeco): Transport of unknown mechanism
Organism: an organism or community that the file does not name
4 reactions.
The model file names no subsystems; reactions are grouped by the subsystem or pathway that their identifiers have in BiGG, VMH, KEGG or MetaCyc, so a group may be only a fragment of its pathway.

1. DH23t
   2,3-Dihydroxybenzoate [cytosol] + H+ [cytosol] => 2,3-dihydroxybenzoate [extracellular space]

Boundary reactions, extracellular space, leaves the system: Acetamide.

Boundary reactions, cytosol, both ways: Biotin.

Boundary reactions, extracellular space, both ways: (R)-Pantothenate.